Generated by homology with MetaCyc database (JunGeng/Microbiota-D3): glycolysis III (from glucose)
Organism: Eubacterium limosum
11 reactions and 13 genes.

reaction | equation | compartment | EC | gene rule | PMID
RXN-15513: 2,3-bisphosphoglycerate-dependent phosphoglycerate mutase | 2-phospho-D-glycerate ⇌ 3-phospho-D-glycerate | system | 5.4.2.11 | gpmA | -
3PGAREARR-RXN: 2,3-bisphosphoglycerate-independent phosphoglycerate mutase;2,3-bisphosphoglycerate-dependent phosphoglycerate mutase;cofactor-independent phosphoglycerate mutase | 2-phospho-D-glycerate ⇌ 3-phospho-D-glycerate | system | 5.4.2.12 | gpmI | -
PHOSGLYPHOS-RXN: phosphoglycerate kinase;3-phosphoglycerate kinase | ATP + 3-phospho-D-glycerate ⇌ ADP + 3-phospho-D-glyceroyl-phosphate | system | 2.7.2.3 | WP_038350859.1 | -
GAPOXNPHOSPHN-RXN: glyceraldehyde-3-phosphate dehydrogenase;NAD-dependent glyceraldehyde-3-phosphate dehydrogenase;NAD+-dependent glyceraldehyde-3-phosphate dehydrogenase;glyceraldehyde 3-phosphate dehydrogenase | D-glyceraldehyde 3-phosphate + NAD+ + phosphate ⇌ 3-phospho-D-glyceroyl-phosphate + NADH + H+ | system | 1.2.1.12 | gap | -
GLUCOKIN-RXN: glucokinase;alpha-D-glucopyranose 6-kinase;ATP:D-glucose 6-phosphotransferase;hexokinase | ATP + D-Glucose → ADP + D-glucose-6-phosphate + H+ | system | 2.7.1.1, 2.7.1.2 | B2M23_RS02040 | -
PGLUCISOM-RXN: phosphohexose isomerase;phosphoglucose isomerase;glucose-6-phosphate isomerase;Glucose-6-phosphate isomerase;glucose 6-phosphate isomerase | D-glucose-6-phosphate ⇌ beta-D-fructofuranose 6-phosphate | system | 5.3.1.9 | B2M23_RS14760 | -
6PFRUCTPHOS-RXN: 6-phosphofructokinase;6-phosphofructose kinase | ATP + beta-D-fructofuranose 6-phosphate → ADP + beta-D-fructose 1,6-bisphosphate + H+ | system | 2.7.1.11 | pfkA | -
F16ALDOLASE-RXN: fructose-bisphosphate aldolase;fructose-1,6-bisphosphate aldolase;D-fructose-1,6-bisphosphate D-glyceraldehyde-3-phosphate-lyase (glycerone-phosphate-forming);fructose bisphosphate aldolase;D-fructose 1,6-bisphosphate aldolase | beta-D-fructose 1,6-bisphosphate ⇌ glycerone phosphate + D-glyceraldehyde 3-phosphate | system | 4.1.2.13 | fba | -
TRIOSEPISOMERIZATION-RXN: triose phosphate isomerase;D-glyceraldehyde-3-phosphate aldose-ketose-isomerase;triosephosphate isomerase;triose-phosphate isomerase | D-glyceraldehyde 3-phosphate ⇌ glycerone phosphate | system | 5.3.1.1 | tpiA or WP_038350859.1 or B2M23_RS19025 or B2M23_RS02780 | -
2PGADEHYDRAT-RXN: enolase;phosphoglycerate enolase;phosphopyruvate hydratase | 2-phospho-D-glycerate ⇌ phosphoenolpyruvate + H2O | system | 4.2.1.11 | eno | -
PEPDEPHOS-RXN: pyruvate kinase | ADP + phosphoenolpyruvate + H+ → ATP + pyruvate | system | 2.7.1.40 | pyk | -

Genes: gpmA, B2M23_RS02040, gap, fba, pfkA, gpmI, eno, tpiA, WP_038350859.1, B2M23_RS19025, B2M23_RS02780, B2M23_RS14760, pyk